Citric acid cycle in Pseudomonas fluorescens A506
Subsystem of AGORA2 Pseudomonas fluorescens A506, a genome-scale metabolic model of Pseudomonas fluorescens A506, version 2.01. It holds 24 reactions and 18 genes.
Reactions are grouped by the subsystem they have in other AGORA2 strains.

1. succinate dehyrdogenase (SUCD4), EC 1.3.99.1
   FADH2 + Ubiquinone-8 ⇌ FAD + Ubiquinol-8  (cytoplasm)
   Genes: (PFLA506_RS09105 and PFLA506_RS09110) or PFLA506_RS09095 or PFLA506_RS09100
   MetaNetX MNXR84240

2. 3-Carboxy-1-hydroxypropyl-ThPP:lipoamide (3CARLPDH), EC 1.2.4.2
   3-Carboxy-1-hydroxypropyl-ThPP + lipoamide ⇌ S-Succinyldihydrolipoamide + Thiamine diphosphate  (cytoplasm)
   Genes: PFLA506_RS09115
   MetaNetX MNXR79613

3. 2-oxoglutarate dehydrogenase (r0163c), EC 1.2.4.2
   2-Oxoglutarate + H+ + Thiamine diphosphate → 3-Carboxy-1-hydroxypropyl-ThPP + CO2  (cytoplasm)
   Genes: PFLA506_RS09115
   MetaNetX MNXR70375

4. aconitase (half-reaction A, Citrate hydro-lyase) (ACONTa), EC 4.2.1.3
   Citrate ⇌ cis-Aconitate + H2O  (cytoplasm)
   Genes: PFLA506_RS12595 or (PFLA506_RS07660 and PFLA506_RS12595)
   MetaNetX MNXR443

5. aconitase (half-reaction B, Isocitrate hydro-lyase) (ACONTb), EC 4.2.1.3
   cis-Aconitate + H2O ⇌ Isocitrate  (cytoplasm)
   Genes: PFLA506_RS12595 or (PFLA506_RS12595 and PFLA506_RS07660)
   MetaNetX MNXR30609

6. isocitrate dehydrogenase NAD irreversible (ICDHxi)
   Isocitrate + NAD+ → 2-Oxoglutarate + CO2 + NADH  (cytoplasm)

7. Isocitrate Dehydrogenase (NADP) (ICDHy), EC 1.1.1.42
   Isocitrate + NADP+ → 2-Oxoglutarate + CO2 + NADPH  (cytoplasm)

8. Isocitrate lyase (ICL), EC 4.1.3.1
   Isocitrate → glyoxylate + Succinate  (cytoplasm)
   Genes: PFLA506_RS15840
   MetaNetX MNXR31733

9. succinate dehydrogenase (SUCD1), EC 1.3.5.2
   FAD + Succinate ⇌ FADH2 + Fumarate  (cytoplasm)
   Genes: PFLA506_RS09095 or PFLA506_RS09100 or (PFLA506_RS09105 and PFLA506_RS09110 and unknown gene)
   MetaNetX MNXR82874

10. fumarate reductase (FRD2), EC 1.3.99.1
   Fumarate + Menaquinol 8 → Menaquinone 8 + Succinate  (cytoplasm)
   Genes: PFLA506_RS09105 or unknown genes and PFLA506_RS09100 and PFLA506_RS09095 and unknown genes or (PFLA506_RS09110 and PFLA506_RS09105)
   MetaNetX MNXR26704

11. Malate dehydrogenase (menaquinone 8 as acceptor) (MDH3), EC 1.1.5.4
   L-malate + Menaquinone 8 → Menaquinol 8 + Oxaloacetate  (cytoplasm)
   Genes: PFLA506_RS08225 or PFLA506_RS04440
   MetaNetX MNXR26688

12. citrate synthase (CS), EC 2.3.3.1, 2.3.3.16, 2.3.3.3
   Acetyl-CoA + H2O + Oxaloacetate → Citrate + CoA + H+  (cytoplasm)

13. Citrate Lyase (CITL), EC 4.1.3.6
   Citrate → Acetate + Oxaloacetate  (cytoplasm)
   Rhea 10763; KEGG R00362; MetaNetX MNXR96731

14. Malate Dehydrogenase (MDH), EC 1.1.1.299, 1.1.1.37
   L-malate + NAD+ ⇌ H+ + NADH + Oxaloacetate  (cytoplasm)
   Rhea 21435; KEGG R00342; MetaNetX MNXR101439

15. Oxaloacetate synthase, reversible (OAASr), EC 2.3.3.1, 2.3.3.3, 4.1.3.7
   Citrate + CoA + H+ ⇌ Acetyl-CoA + H2O + Oxaloacetate  (cytoplasm)
   Genes: PFLA506_RS09090
   MetaNetX MNXR1298

16. phosphoenolpyruvate carboxykinase (PPCK), EC 4.1.1.49
   ATP + Oxaloacetate → ADP + CO2 + Phosphoenolpyruvate  (cytoplasm)
   Genes: PFLA506_RS01320

17. succinate dehydrogenase (irreversible) (SUCDi), EC 1.3.5.2
   Ubiquinone-8 + Succinate → Fumarate + Ubiquinol-8  (cytoplasm)
   Genes: PFLA506_RS09105 or unknown genes and PFLA506_RS09100 and unknown genes and PFLA506_RS09095) or (PFLA506_RS09110 and PFLA506_RS09105)
   MetaNetX MNXR69008

18. fumarate reductase (FRD3), EC 1.3.99.1
   2-Demethylmenaquinol 8 + Fumarate → 2-Demethylmenaquinone 8 + Succinate  (cytoplasm)
   Genes: PFLA506_RS09105 or (unknown gene and PFLA506_RS09095 and unknown gene and PFLA506_RS09100 and unknown genes or (PFLA506_RS09105 and PFLA506_RS09110)
   MetaNetX MNXR69006

19. succinyl-CoA synthetase (ADP-forming) (SUCOAS), EC 6.2.1.5
   ATP + CoA + Succinate ⇌ ADP + phosphate + Succinyl-CoA  (cytoplasm)
   Genes: PFLA506_RS09130 and PFLA506_RS09135
   MetaNetX MNXR4958

20. succinyl-CoA:enzyme N6-(dihydrolipoyl)lysine S-succinyltransferase, irreversible (r0556ci)
   dihydrolipoamide + Succinyl-CoA → S-Succinyldihydrolipoamide + CoA  (cytoplasm)
   Genes: PFLA506_RS09120

21. fumarate reductase (FRD7), EC 1.3.99.1
   Fumarate + Ubiquinol-8 → Ubiquinone-8 + Succinate  (cytoplasm)

22. Fumarase (FUM), EC 4.2.1.2
   Fumarate + H2O ⇌ L-malate  (cytoplasm)
   Genes: PFLA506_RS21045 or PFLA506_RS04295 or PFLA506_RS17925
   Rhea 12463; KEGG R01082; MetaNetX MNXR99705

23. (S)-Malate:FAD oxidoreductase, irreversible (MALFADOi)
   FAD + L-malate → FADH2 + Oxaloacetate  (cytoplasm)
   Genes: PFLA506_RS04440 or PFLA506_RS08225

24. Malate dehydrogenase (ubiquinone 8 as acceptor) (MDH2), EC 1.1.5.4
   L-malate + Ubiquinone-8 → Oxaloacetate + Ubiquinol-8  (cytoplasm)
   Genes: PFLA506_RS08225 or PFLA506_RS04440
   MetaNetX MNXR69427